# Metabolic pathways - Sphingomonas sp. NIBR02145 (part 3 of 5)
KEGG pathway spnb01100
Organism: Sphingomonas sp. NIBR02145 (Prokaryotes > Bacteria > Alphaproteobacteria > Sphingomonas)
Genes are placed on KEGG's reference pathway by orthology. The organism may not use every step.
Only part of this genome's gene assignments is listed here.

PreQ1 biosynthesis, GTP => 7-Aminomethyl-7-deazaguanine (module M00988, partly present):
(8) 7-Cyano-7-carbaguanine <=> 7-Aminomethyl-7-carbaguanine. 7-Aminomethyl-7-carbaguanine + 2 NADP+ <=> 7-Cyano-7-carbaguanine + 2 NADPH + 2 H+ (R07605, EC 1.7.1.13). Catalysed by 7-cyano-7-deazaguanine reductase: queF (O3305_17605).

C5 isoprenoid biosynthesis, non-mevalonate pathway (module M00096, partly present):
(1) D-Glyceraldehyde 3-phosphate + Pyruvate <=> 1-Deoxy-D-xylulose 5-phosphate. Pyruvate + D-Glyceraldehyde 3-phosphate <=> 1-Deoxy-D-xylulose 5-phosphate + CO2 (R05636, EC 2.2.1.7). Catalysed by 1-deoxy-D-xylulose-5-phosphate synthase: dxs (O3305_10760).
(2) 1-Deoxy-D-xylulose 5-phosphate <=> 2-C-Methyl-D-erythritol 4-phosphate. 2-C-Methyl-D-erythritol 4-phosphate + NADP+ <=> 1-Deoxy-D-xylulose 5-phosphate + NADPH + H+ (R05688, EC 1.1.1.267). Catalysed by 1-deoxy-D-xylulose-5-phosphate reductoisomerase: dxr (O3305_05175).
(3) 2-C-Methyl-D-erythritol 4-phosphate <=> 4-(Cytidine 5'-diphospho)-2-C-methyl-D-erythritol. Reaction R05633.
(4) 4-(Cytidine 5'-diphospho)-2-C-methyl-D-erythritol <=> 2-Phospho-4-(cytidine 5'-diphospho)-2-C-methyl-D-erythritol. Reaction R05634.
(5) 2-Phospho-4-(cytidine 5'-diphospho)-2-C-methyl-D-erythritol <=> 2-C-Methyl-D-erythritol 2,4-cyclodiphosphate. Reaction R05637.
(6) 2-C-Methyl-D-erythritol 2,4-cyclodiphosphate <=> 1-Hydroxy-2-methyl-2-butenyl 4-diphosphate. 2-C-Methyl-D-erythritol 2,4-cyclodiphosphate + 2 Reduced ferredoxin <=> 1-Hydroxy-2-methyl-2-butenyl 4-diphosphate + H2O + 2 Oxidized ferredoxin (R08689, EC 1.17.7.1). Catalysed by (E)-4-hydroxy-3-methylbut-2-enyl-diphosphate synthase: ispG (O3305_13270). Alternatively: 1-Hydroxy-2-methyl-2-butenyl 4-diphosphate + H2O + Oxidized flavodoxin <=> 2-C-Methyl-D-erythritol 2,4-cyclodiphosphate + Reduced flavodoxin (R10859, EC 1.17.7.3). Catalysed by (E)-4-hydroxy-3-methylbut-2-enyl-diphosphate synthase: ispG.
(7) 1-Hydroxy-2-methyl-2-butenyl 4-diphosphate <=> Isopentenyl diphosphate. 1-Hydroxy-2-methyl-2-butenyl 4-diphosphate + 2 Reduced ferredoxin + 2 H+ <=> Isopentenyl diphosphate + 2 Oxidized ferredoxin + H2O (R05884, EC 1.17.7.4). Catalysed by 4-hydroxy-3-methylbut-2-en-1-yl diphosphate reductase: ispH (O3305_11300), ispH (O3305_19875).
(8) Isopentenyl diphosphate <=> Dimethylallyl diphosphate. Reaction R01123.

Ornithine-ammonia cycle (module M00978, partly present):
(1) Ammonia <=> L-Glutamine. ATP + L-Glutamate + Ammonia <=> ADP + Orthophosphate + L-Glutamine (R00253, EC 6.3.1.2). Catalysed by glutamine synthetase: glnA (O3305_10960).
(2) L-Glutamine <=> Carbamoyl phosphate. 2 ATP + L-Glutamine + HCO3- + H2O <=> 2 ADP + Orthophosphate + L-Glutamate + Carbamoyl phosphate (R00575, EC 6.3.5.5). Catalysed by carbamoyl-phosphate synthase large subunit: carB (O3305_04280); carbamoyl-phosphate synthase small subunit: carA (O3305_04270).
(3) Carbamoyl phosphate <=> L-Citrulline. Reaction R01398 (argF), as in step 1 of module M00844.
(4) L-Citrulline <=> N-(L-Arginino)succinate. Reaction R01954 (O3305_17555), as in step 2 of module M00844.
(5) N-(L-Arginino)succinate <=> L-Arginine. Reaction R01086 (argH), as in step 3 of module M00844.
(6) L-Arginine <=> CO2 + Ammonia. Reaction R13308.

Methylcitrate cycle (module M00982, partly present):
(1) Oxaloacetate + Propanoyl-CoA <=> 2-Methylcitrate. Reaction R00931.
(2) 2-Methylcitrate <=> 2-Methyl-trans-aconitate. Reaction R11263.
(3) 2-Methyl-trans-aconitate <=> (Z)-But-2-ene-1,2,3-tricarboxylate. Reaction R11264.
(4) (Z)-But-2-ene-1,2,3-tricarboxylate <=> (2S,3R)-3-Hydroxybutane-1,2,3-tricarboxylate. (2S,3R)-3-Hydroxybutane-1,2,3-tricarboxylate <=> (Z)-But-2-ene-1,2,3-tricarboxylate + H2O (R04425, EC 4.2.1.99). Catalysed by aconitate hydratase A / 2-methylisocitrate dehydratase: acnA.
(5) (2S,3R)-3-Hydroxybutane-1,2,3-tricarboxylate <=> Succinate. (2S,3R)-3-Hydroxybutane-1,2,3-tricarboxylate <=> Pyruvate + Succinate (R00409, EC 4.1.3.30). Catalysed by isocitrate/methylisocitrate lyase: aceA (O3305_12965).
(6) Succinate <=> Fumarate. Reaction R02164 (sdhA, sdhC, sdhD), as in step 5 of module M00011.
(7) Fumarate <=> (S)-Malate. Reaction R01082 (fumC), as in step 6 of module M00011.
(8) (S)-Malate <=> Oxaloacetate. Reaction R00342 (mdh), as in step 7 of module M00011.

Ascorbate biosynthesis, animals, glucose-1P => ascorbate (module M00129, partly present):
(1) D-Glucose 1-phosphate <=> UDP-glucose. UTP + D-Glucose 1-phosphate <=> Diphosphate + UDP-glucose (R00289, EC 2.7.7.9). Catalysed by UTP--glucose-1-phosphate uridylyltransferase: galU (O3305_12045), galU (O3305_23040).
(2) UDP-glucose <=> UDP-glucuronate. Reaction R00286 (O3305_12060, O3305_22845), as in step 1 of module M00999.
(3) UDP-glucuronate <=> beta-D-Glucuronoside. Reaction R01383.
(4) beta-D-Glucuronoside <=> D-Glucuronate. H2O + beta-D-Glucuronoside <=> D-Glucuronate + Alcohol (R01478, EC 3.2.1.31). Catalysed by beta-glucuronidase: O3305_17890.
(5) D-Glucuronate <=> L-Gulonate. Reaction R01481.
(6) L-Gulonate <=> L-Gulono-1,4-lactone. L-Gulono-1,4-lactone + H2O <=> L-Gulonate (R02933, EC 3.1.1.17). Catalysed by gluconolactonase: O3305_21115.
(7) L-Gulono-1,4-lactone => Ascorbate. Reaction R03184 then R00647 or R10053.

Deoxyribonucleotide biosynthesis, ADP/GDP/CDP/UDP => dATP/dGTP/dCTP/dUTP (module M00053, partly present):
(1) ADP <=> dADP. Reaction R02017.
(2) dADP <=> dATP. ATP + dADP <=> ADP + dATP (R01137, EC 2.7.4.6). Catalysed by nucleoside-diphosphate kinase: ndk.
(3) New starting compound: GDP <=> dGDP. Reaction R02019.
(4) dGDP <=> dGTP. ATP + dGDP <=> ADP + dGTP (R01857, EC 2.7.4.6). Catalysed by nucleoside-diphosphate kinase: ndk.
(5) New starting compound: CDP <=> dCDP. Reaction R02024.
(6) dCDP <=> dCTP. ATP + dCDP <=> ADP + dCTP (R02326, EC 2.7.4.6). Catalysed by nucleoside-diphosphate kinase: ndk.
(7) New starting compound: UDP <=> dUDP. Reaction R02018.
(8) dUDP <=> dUTP. Reaction R02331 (ndk), as in step 2 of module M00938.

Tyrosine degradation, tyrosine => homogentisate (module M00044, partly present):
(1) L-Tyrosine <=> 3-(4-Hydroxyphenyl)pyruvate. L-Tyrosine + 2-Oxoglutarate <=> 3-(4-Hydroxyphenyl)pyruvate + L-Glutamate (R00734, EC 2.6.1.1, 2.6.1.57). Catalysed by aspartate aminotransferase: O3305_06355, O3305_15580; aromatic-amino-acid transaminase: O3305_10210.
(2) 3-(4-Hydroxyphenyl)pyruvate <=> Homogentisate. 3-(4-Hydroxyphenyl)pyruvate + Oxygen <=> Homogentisate + CO2 (R02521, EC 1.13.11.27). Catalysed by 4-hydroxyphenylpyruvate dioxygenase: hppD (O3305_05570).
(3) Homogentisate <=> 4-Maleylacetoacetate. Homogentisate + Oxygen <=> 4-Maleylacetoacetate (R02519, EC 1.13.11.5). Catalysed by homogentisate 1,2-dioxygenase: hmgA (O3305_05580).
(4) 4-Maleylacetoacetate <=> 4-Fumarylacetoacetate (R03181, EC 5.2.1.2). Catalysed by maleylacetoacetate isomerase: maiA (O3305_13950), maiA (O3305_14530).
(5) 4-Fumarylacetoacetate <=> Acetoacetate + Fumarate. Reaction R01364.

Pyridoxal phosphate biosynthesis, erythrose-4P => pyridoxal-P (module M00124, partly present):
(1) D-Erythrose 4-phosphate <=> 4-Phospho-D-erythronate. Reaction R01825.
(2) 4-Phospho-D-erythronate <=> 2-Oxo-3-hydroxy-4-phosphobutanoate. Reaction R04210.
(3) 2-Oxo-3-hydroxy-4-phosphobutanoate <=> O-Phospho-4-hydroxy-L-threonine. O-Phospho-4-hydroxy-L-threonine + 2-Oxoglutarate <=> 2-Oxo-3-hydroxy-4-phosphobutanoate + L-Glutamate (R05085, EC 2.6.1.52). Catalysed by phosphoserine aminotransferase: O3305_16990.
(4) O-Phospho-4-hydroxy-L-threonine <=> 2-Amino-3-oxo-4-phosphonooxybutyrate. O-Phospho-4-hydroxy-L-threonine + NAD+ <=> 2-Amino-3-oxo-4-phosphonooxybutyrate + NADH + H+ (R05681, EC 1.1.1.262). Catalysed by 4-hydroxythreonine-4-phosphate dehydrogenase: pdxA (O3305_03805).
(5) 2-Amino-3-oxo-4-phosphonooxybutyrate <=> 3-Amino-2-oxopropyl phosphate. 2-Amino-3-oxo-4-phosphonooxybutyrate <=> 3-Amino-2-oxopropyl phosphate + CO2 (R07406, EC 1.1.1.262). Catalysed by 4-hydroxythreonine-4-phosphate dehydrogenase: pdxA.
(6) 3-Amino-2-oxopropyl phosphate <=> Pyridoxine phosphate. Reaction R05838.
(7) Pyridoxine phosphate <=> Pyridoxal phosphate. Pyridoxine phosphate + Oxygen <=> Hydrogen peroxide + Pyridoxal phosphate (R00278, EC 1.4.3.5). Catalysed by pyridoxamine 5'-phosphate oxidase: pdxH (O3305_16470).

Glycine cleavage system (module M00621, partly present):
(1) Glycine + Lipoylprotein <=> [Protein]-S8-aminomethyldihydrolipoyllysine + CO2 (R03425, EC 1.4.4.2). Catalysed by glycine cleavage system P protein (glycine dehydrogenase) subunit 1: gcvPA (O3305_11275).
(2) [Protein]-S8-aminomethyldihydrolipoyllysine + Tetrahydrofolate <=> Dihydrolipoylprotein + 5,10-Methylenetetrahydrofolate + Ammonia (R04125, EC 2.1.2.10). Catalysed by glycine cleavage system T protein (aminomethyltransferase): gcvT (O3305_11290).
(3) Dihydrolipoylprotein <=> Lipoylprotein. Dihydrolipoylprotein + NAD+ <=> Lipoylprotein + NADH + H+ (R03815, EC 1.8.1.4). Catalysed by dihydrolipoyl dehydrogenase: lpdA.
(4) From the substrate of step 2: Glycine + Tetrahydrofolate <=> Ammonia + 5,10-Methylenetetrahydrofolate. Glycine + Tetrahydrofolate + NAD+ <=> 5,10-Methylenetetrahydrofolate + Ammonia + CO2 + NADH + H+ (R01221, EC 1.4.1.27). Catalysed by glycine cleavage system P protein (glycine dehydrogenase) subunit 1: gcvPA; dihydrolipoyl dehydrogenase: lpdA; glycine cleavage system T protein (aminomethyltransferase): gcvT; glycine cleavage system H protein: gcvH (O3305_11285).

Pyrimidine degradation, uracil => 3-hydroxypropanoate (module M00939, partly present):
(1) Uracil <=> (Z)-3-Ureidoacrylate peracid. Uracil + Reduced FMN + Oxygen <=> (Z)-3-Ureidoacrylate peracid + FMN (R09936, EC 1.14.99.46). Catalysed by pyrimidine oxygenase: rutA (O3305_16065).
(2) (Z)-3-Ureidoacrylate peracid <=> (Z)-3-Peroxyaminoacrylate. (Z)-3-Ureidoacrylate peracid + H2O <=> (Z)-3-Peroxyaminoacrylate + Carbamate (R09947, EC 3.5.1.110). Catalysed by ureidoacrylate peracid hydrolase: rutB (O3305_16050).
(3) (Z)-3-Peroxyaminoacrylate <=> Aminoacrylate (R09982). Catalysed by aminoacrylate peracid reductase: rutC (O3305_16055).
(4) Aminoacrylate <=> 3-Oxopropanoate. Aminoacrylate + H2O <=> 3-Oxopropanoate + Ammonia (R09983, EC 3.5.1.-). Catalysed by aminoacrylate hydrolase: rutD (O3305_16060).
(5) 3-Oxopropanoate <=> 3-Hydroxypropanoate. Reaction R09289.

CDP-Abe biosynthesis, Glc-1P => CDP-Abe (module M01030, partly present):
(1) D-Glucose 1-phosphate <=> CDP-glucose. CTP + D-Glucose 1-phosphate <=> Diphosphate + CDP-glucose (R00956, EC 2.7.7.33). Catalysed by glucose-1-phosphate cytidylyltransferase: rfbF (O3305_00210).
(2) CDP-glucose <=> CDP-4-dehydro-6-deoxy-D-glucose. CDP-glucose <=> CDP-4-dehydro-6-deoxy-D-glucose + H2O (R02426, EC 4.2.1.45). Catalysed by CDP-glucose 4,6-dehydratase: rfbG (O3305_00215).
(3) CDP-4-dehydro-6-deoxy-D-glucose <=> CDP-4-dehydro-3,6-dideoxy-D-glucose. CDP-4-dehydro-3,6-dideoxy-D-glucose + NAD+ + H2O <=> CDP-4-dehydro-6-deoxy-D-glucose + NADH + H+ (R03391, EC 1.17.1.1). Catalysed by CDP-4-dehydro-6-deoxyglucose reductase, E1: rfbH (O3305_00220). Alternatively: CDP-4-dehydro-3,6-dideoxy-D-glucose + NADP+ + H2O <=> CDP-4-dehydro-6-deoxy-D-glucose + NADPH + H+ (R03392, EC 1.17.1.1). Catalysed by CDP-4-dehydro-6-deoxyglucose reductase, E1: rfbH.
(4) CDP-4-dehydro-3,6-dideoxy-D-glucose <=> CDP-abequose. Reaction R08711.

Pyrimidine ribonucleotide biosynthesis, UMP => UDP/UTP,CDP/CTP (module M00052, partly present):
(1) UMP <=> UDP. ATP + UMP <=> ADP + UDP (R00158, EC 2.7.4.22). Catalysed by uridylate kinase: pyrH (O3305_05195).
(2) UDP <=> UTP. ATP + UDP <=> ADP + UTP (R00156, EC 2.7.4.6). Catalysed by nucleoside-diphosphate kinase: ndk.
(3) UTP <=> CTP. Reaction R00571 or R00573.
(4) CTP <=> CDP. ATP + CDP <=> ADP + CTP (R00570, EC 2.7.4.6). Catalysed by nucleoside-diphosphate kinase: ndk.

C1-unit interconversion, prokaryotes (module M00140, partly present):
(1) Tetrahydrofolate <=> 5,10-Methylenetetrahydrofolate. 5,10-Methylenetetrahydrofolate + Glycine + H2O <=> Tetrahydrofolate + L-Serine (R00945, EC 2.1.2.1). Catalysed by glycine hydroxymethyltransferase: glyA (O3305_18855).
(2) 5,10-Methylenetetrahydrofolate <=> 5,10-Methenyltetrahydrofolate. 5,10-Methylenetetrahydrofolate + NADP+ <=> 5,10-Methenyltetrahydrofolate + NADPH (R01220, EC 1.5.1.5). Catalysed by methylenetetrahydrofolate dehydrogenase (NADP+) / methenyltetrahydrofolate cyclohydrolase: folD (O3305_13770).
(3) 5,10-Methenyltetrahydrofolate <=> 10-Formyltetrahydrofolate. 5,10-Methenyltetrahydrofolate + H2O <=> 10-Formyltetrahydrofolate + H+ (R01655, EC 3.5.4.9). Catalysed by methylenetetrahydrofolate dehydrogenase (NADP+) / methenyltetrahydrofolate cyclohydrolase: folD.
(4) 10-Formyltetrahydrofolate <=> Tetrahydrofolate. Reaction R00943.

NAD biosynthesis, aspartate => quinolinate => NAD (module M00115, partly present):
(1) L-Aspartate <=> Iminoaspartate. L-Aspartate + Oxygen <=> Iminoaspartate + Hydrogen peroxide (R00481, EC 1.4.3.16). Catalysed by L-aspartate oxidase: nadB (O3305_15085).
(2) Iminoaspartate <=> Quinolinate. Quinolinate + 2 H2O + Orthophosphate <=> Iminoaspartate + Glycerone phosphate (R04292, EC 2.5.1.72). Catalysed by quinolinate synthase: nadA (O3305_22395).
(3) Quinolinate <=> Nicotinate D-ribonucleotide. Nicotinate D-ribonucleotide + Diphosphate + CO2 <=> Quinolinate + 5-Phospho-alpha-D-ribose 1-diphosphate (R03348, EC 2.4.2.19). Catalysed by nicotinate-nucleotide pyrophosphorylase (carboxylating): nadC (O3305_22405).
(4) Nicotinate D-ribonucleotide <=> Deamino-NAD+. Reaction R03005.
(5) Deamino-NAD+ <=> NAD+. Reaction R00189 or R00257.

Pantothenate biosynthesis, valine/L-aspartate => pantothenate (module M00119, partly present):
(1) L-Valine <=> 3-Methyl-2-oxobutanoic acid. Reaction R01214 (O3305_10680), as in step 5 of module M00019.
(2) 3-Methyl-2-oxobutanoic acid <=> 2-Dehydropantoate. 5,10-Methylenetetrahydrofolate + 3-Methyl-2-oxobutanoic acid + H2O <=> Tetrahydrofolate + 2-Dehydropantoate (R01226, EC 2.1.2.11). Catalysed by 3-methyl-2-oxobutanoate hydroxymethyltransferase: panB (O3305_22135).
(3) 2-Dehydropantoate <=> (R)-Pantoate. Reaction R02472.
(4) New starting compound: L-Aspartate <=> beta-Alanine. Reaction R00489.
(5) (R)-Pantoate + beta-Alanine <=> Pantothenate. ATP + (R)-Pantoate + beta-Alanine <=> AMP + Diphosphate + Pantothenate (R02473, EC 6.3.2.1). Catalysed by pantoate--beta-alanine ligase: panC (O3305_18740).

Propanoyl-CoA metabolism, propanoyl-CoA => succinyl-CoA (module M00741, partly present):
(1) Propanoyl-CoA <=> (S)-Methylmalonyl-CoA. ATP + Propanoyl-CoA + HCO3- <=> ADP + Orthophosphate + (S)-Methylmalonyl-CoA (R01859, EC 6.4.1.3). Catalysed by propionyl-CoA carboxylase beta subunit: O3305_03170.
(2) (S)-Methylmalonyl-CoA <=> (R)-Methylmalonyl-CoA. (R)-Methylmalonyl-CoA <=> (S)-Methylmalonyl-CoA (R02765, EC 5.1.99.1). Catalysed by methylmalonyl-CoA/ethylmalonyl-CoA epimerase: mce (O3305_03180).
(3) (R)-Methylmalonyl-CoA <=> Succinyl-CoA (R00833, EC 5.4.99.2). Catalysed by methylmalonyl-CoA mutase: scpA (O3305_03185).

Isoleucine biosynthesis, pyruvate => 2-oxobutanoate (module M00535, partly present):
(1) Pyruvate <=> (R)-2-Methylmalate. Reaction R07399.
(2) (R)-2-Methylmalate <=> 2-Methylmaleate. (R)-2-Methylmalate <=> 2-Methylmaleate + H2O (R03896, EC 4.2.1.35). Catalysed by 3-isopropylmalate/(R)-2-methylmalate dehydratase large subunit: leuC; 3-isopropylmalate/(R)-2-methylmalate dehydratase small subunit: leuD.
(3) 2-Methylmaleate <=> D-erythro-3-Methylmalate. 2-Methylmaleate + H2O <=> D-erythro-3-Methylmalate (R03898, EC 4.2.1.35). Catalysed by 3-isopropylmalate/(R)-2-methylmalate dehydratase large subunit: leuC; 3-isopropylmalate/(R)-2-methylmalate dehydratase small subunit: leuD.
(4) D-erythro-3-Methylmalate <=> 2-Oxobutanoate. 2-Oxobutanoate + CO2 + NADH + H+ <=> D-erythro-3-Methylmalate + NAD+ (R00994, EC 1.1.1.85). Catalysed by 3-isopropylmalate dehydrogenase: leuB.

Thiamine biosynthesis, archaea, AIR (+ NAD+) => TMP/TPP (module M00896, partly present):
(1) Glycine + NAD+ <=> ADP-5-ethyl-4-methylthiazole-2-carboxylate. Reaction R12026.
(2) ADP-5-ethyl-4-methylthiazole-2-carboxylate <=> 2-(2-Carboxy-4-methylthiazol-5-yl)ethyl phosphate. Reaction R10711.
(3) New starting compound: Aminoimidazole ribotide <=> 4-Amino-2-methyl-5-(phosphooxymethyl)pyrimidine. Aminoimidazole ribotide + S-Adenosyl-L-methionine <=> 4-Amino-2-methyl-5-(phosphooxymethyl)pyrimidine + 5'-Deoxyadenosine + L-Methionine + Formate + CO (R03472, EC 4.1.99.17). Catalysed by phosphomethylpyrimidine synthase: thiC (O3305_14900).
(4) 4-Amino-2-methyl-5-(phosphooxymethyl)pyrimidine <=> 4-Amino-5-hydroxymethyl-2-methylpyrimidine diphosphate. ATP + 4-Amino-2-methyl-5-(phosphooxymethyl)pyrimidine <=> ADP + 4-Amino-5-hydroxymethyl-2-methylpyrimidine diphosphate (R04509, EC 2.7.4.7). Catalysed by hydroxymethylpyrimidine/phosphomethylpyrimidine kinase: thiD (O3305_14355).
(5) 4-Amino-5-hydroxymethyl-2-methylpyrimidine diphosphate + 2-(2-Carboxy-4-methylthiazol-5-yl)ethyl phosphate <=> Thiamin monophosphate. Reaction R10712.
(6) Thiamin monophosphate <=> Thiamin diphosphate. ATP + Thiamin monophosphate <=> ADP + Thiamin diphosphate (R00617, EC 2.7.4.16). Catalysed by thiamine-monophosphate kinase: thiL (O3305_19245).

C10-C20 isoprenoid biosynthesis, bacteria (module M00364, partly present):
(1) Dimethylallyl diphosphate + Isopentenyl diphosphate <=> Geranyl diphosphate. Dimethylallyl diphosphate + Isopentenyl diphosphate <=> Diphosphate + Geranyl diphosphate (R01658, EC 2.5.1.1). Catalysed by farnesyl diphosphate synthase: O3305_21425.
(2) Geranyl diphosphate + Isopentenyl diphosphate <=> trans,trans-Farnesyl diphosphate. Geranyl diphosphate + Isopentenyl diphosphate <=> Diphosphate + trans,trans-Farnesyl diphosphate (R02003, EC 2.5.1.10). Catalysed by farnesyl diphosphate synthase: O3305_21425.
(3) trans,trans-Farnesyl diphosphate + Isopentenyl diphosphate <=> Geranylgeranyl diphosphate. Reaction R02061.

GABA biosynthesis, eukaryotes, putrescine => GABA (module M00135, partly present):
(1) Putrescine <=> N-Acetylputrescine. Reaction R01156.
(2) N-Acetylputrescine <=> N4-Acetylaminobutanal. N-Acetylputrescine + H2O + Oxygen <=> N4-Acetylaminobutanal + Ammonia + Hydrogen peroxide (R04025, EC 1.4.3.4). Catalysed by monoamine oxidase: O3305_02370.
(3) N4-Acetylaminobutanal <=> 4-Acetamidobutanoate. N4-Acetylaminobutanal + NAD+ + H2O <=> 4-Acetamidobutanoate + NADH + H+ (R05050, EC 1.2.1.3). Catalysed by aldehyde dehydrogenase (NAD+): O3305_11040.
(4) 4-Acetamidobutanoate <=> 4-Aminobutanoate. Reaction R01987.

Galactose degradation, Leloir pathway, galactose => alpha-D-glucose-1P (module M00632, partly present):
(1) D-Galactose <=> alpha-D-Galactose (R10619, EC 5.1.3.3). Catalysed by aldose 1-epimerase: O3305_14085.
(2) alpha-D-Galactose <=> alpha-D-Galactose 1-phosphate. Reaction R01092.
(3) alpha-D-Galactose 1-phosphate + UDP-glucose <=> UDP-alpha-D-galactose + D-Glucose 1-phosphate. Reaction R00955.
(4) UDP-alpha-D-galactose <=> UDP-glucose. UDP-glucose <=> UDP-alpha-D-galactose (R00291, EC 5.1.3.2). Catalysed by UDP-glucose 4-epimerase: galE (O3305_18100).

Dimethylsulfoniopropionate (DMSP) degradation, demethylation pathway, DMSP => methanethiol (module M00990, partly present):
(1) S,S-Dimethyl-beta-propiothetin <=> 3-(Methylthio)propanoate. Reaction R10333.
(2) 3-(Methylthio)propanoate <=> 3-(Methylthio)propanoyl-CoA. ATP + 3-(Methylthio)propanoate + CoA <=> AMP + Diphosphate + 3-(Methylthio)propanoyl-CoA (R10820, EC 6.2.1.44). Catalysed by 3-(methylthio)propionyl---CoA ligase: O3305_09865.
(3) 3-(Methylthio)propanoyl-CoA <=> 3-(Methylthio)acryloyl-CoA. 3-(Methylthio)propanoyl-CoA + Acceptor <=> 3-(Methylthio)acryloyl-CoA + Reduced acceptor (R11130, EC 1.3.99.41). Catalysed by 3-(methylsulfanyl)propanoyl-CoA dehydrogenase: O3305_04635.
(4) 3-(Methylthio)acryloyl-CoA <=> Methanethiol + Acetaldehyde. Reaction R10936.

Further reactions:
* Palmitoyl-CoA <=> trans-Hexadec-2-enoyl-CoA. Palmitoyl-CoA + FAD <=> trans-Hexadec-2-enoyl-CoA + FADH2 (R01279, EC 1.3.8.8). Catalysed by long-chain-acyl-CoA dehydrogenase: O3305_20615.
* Tetradecanoyl-CoA <=> trans-Tetradec-2-enoyl-CoA. Tetradecanoyl-CoA + FAD <=> trans-Tetradec-2-enoyl-CoA + FADH2 (R03990, EC 1.3.8.8). Catalysed by long-chain-acyl-CoA dehydrogenase: O3305_20615.
* Lauroyl-CoA <=> 2-trans-Dodecenoyl-CoA. Lauroyl-CoA + FAD <=> 2-trans-Dodecenoyl-CoA + FADH2 (R03857, EC 1.3.8.8). Catalysed by long-chain-acyl-CoA dehydrogenase: O3305_20615.
* Decanoyl-CoA <=> trans-Dec-2-enoyl-CoA. Decanoyl-CoA + FAD <=> trans-Dec-2-enoyl-CoA + FADH2 (R04754, EC 1.3.8.8). Catalysed by long-chain-acyl-CoA dehydrogenase: O3305_20615.
* Octanoyl-CoA <=> trans-Oct-2-enoyl-CoA. Octanoyl-CoA + FAD <=> trans-Oct-2-enoyl-CoA + FADH2 (R03777, EC 1.3.8.8). Catalysed by long-chain-acyl-CoA dehydrogenase: O3305_20615.
* Hexanoyl-CoA <=> trans-Hex-2-enoyl-CoA. Hexanoyl-CoA + FAD <=> trans-Hex-2-enoyl-CoA + FADH2 (R04751, EC 1.3.8.8). Catalysed by long-chain-acyl-CoA dehydrogenase: O3305_20615.
* 3-Oxohexanoyl-CoA <=> Butanoyl-CoA + Acetyl-CoA. Acetyl-CoA + Butanoyl-CoA <=> CoA + 3-Oxohexanoyl-CoA (R01177, EC 2.3.1.9). Catalysed by acetyl-CoA C-acetyltransferase: O3305_05680, bktB (O3305_08000), O3305_12825, O3305_20570.
* Acetoacetyl-CoA <=> Acetyl-CoA. 2 Acetyl-CoA <=> CoA + Acetoacetyl-CoA (R00238, EC 2.3.1.9). Catalysed by acetyl-CoA C-acetyltransferase: O3305_05680, bktB, O3305_12825, O3305_20570.
* Acetyl-CoA <=> Malonyl-CoA. ATP + Acetyl-CoA + HCO3- <=> ADP + Orthophosphate + Malonyl-CoA (R00742, EC 6.4.1.2). Catalysed by acetyl-CoA carboxylase, biotin carboxylase subunit: accC (O3305_22220); acetyl-CoA carboxylase carboxyl transferase subunit beta: accD (O3305_04795); acetyl-CoA carboxylase biotin carboxyl carrier protein: accB (O3305_22225).
* Malonyl-CoA + Acyl-carrier protein <=> Malonyl-[acyl-carrier protein]. Malonyl-CoA + Acyl-carrier protein <=> CoA + Malonyl-[acyl-carrier protein] (R01626, EC 2.3.1.39). Catalysed by [acyl-carrier-protein] S-malonyltransferase: fabD (O3305_02880).
* 2-Hydroxymuconate <=> gamma-Oxalocrotonate (R03966, EC 5.3.2.6). Catalysed by 4-oxalocrotonate tautomerase: O3305_16735, O3305_16795.
* 2-Hydroxy-2,4-pentadienoate <=> 4-Hydroxy-2-oxopentanoate. 2-Hydroxy-2,4-pentadienoate + H2O <=> 4-Hydroxy-2-oxopentanoate (R02601, EC 4.2.1.80). Catalysed by 2-keto-4-pentenoate hydratase: O3305_00245.
* 2-Hydroxy-5-methyl-cis,cis-muconate <=> 2-Oxo-5-methyl-cis-muconate (R05389, EC 5.3.2.6). Catalysed by 4-oxalocrotonate tautomerase: O3305_16735, O3305_16795.
* Acetoacetyl-CoA <=> (R)-3-Hydroxybutanoyl-CoA. (R)-3-Hydroxybutanoyl-CoA + NADP+ <=> Acetoacetyl-CoA + NADPH + H+ (R01977, EC 1.1.1.36). Catalysed by acetoacetyl-CoA reductase: phbB (O3305_13580).
* (2S)-Ethylmalonyl-CoA <=> (2R)-Ethylmalonyl-CoA (R09979, EC 5.1.99.1). Catalysed by methylmalonyl-CoA/ethylmalonyl-CoA epimerase: mce.
* 2-Oxoglutarate <=> L-Glutamate. L-Glutamate + NADP+ + H2O <=> 2-Oxoglutarate + Ammonia + NADPH + H+ (R00248, EC 1.4.1.13). Catalysed by glutamate synthase (NADPH) large chain: gltB (O3305_16150).
* 7,8-Dihydroneopterin 3'-triphosphate <=> 7,8-Dihydroneopterin. 7,8-Dihydroneopterin 3'-triphosphate + 3 H2O <=> 7,8-Dihydroneopterin + 3 Orthophosphate (R04620, EC 3.1.3.1). Catalysed by alkaline phosphatase: phoA (O3305_08405); alkaline phosphatase D: O3305_13915.
* 6-(Hydroxymethyl)-7,8-dihydropterin <=> 6-Hydroxymethyl-7,8-dihydropterin diphosphate. ATP + 6-(Hydroxymethyl)-7,8-dihydropterin <=> AMP + 6-Hydroxymethyl-7,8-dihydropterin diphosphate (R03503, EC 2.7.6.3). Catalysed by 2-amino-4-hydroxy-6-hydroxymethyldihydropteridine diphosphokinase: folK (O3305_18430).
* 6-(Hydroxymethyl)-7,8-dihydropterin <=> Dihydropteroate. 6-(Hydroxymethyl)-7,8-dihydropterin + 4-Aminobenzoate <=> Dihydropteroate + H2O (R03066, EC 2.5.1.15). Catalysed by dihydropteroate synthase: folP (O3305_14340).
* 6-Hydroxymethyl-7,8-dihydropterin diphosphate <=> Dihydropteroate. 6-Hydroxymethyl-7,8-dihydropterin diphosphate + 4-Aminobenzoate <=> Diphosphate + Dihydropteroate (R03067, EC 2.5.1.15). Catalysed by dihydropteroate synthase: folP.
* Uroporphyrinogen III <=> Precorrin 2. 2 S-Adenosyl-L-methionine + Uroporphyrinogen III <=> 2 S-Adenosyl-L-homocysteine + Precorrin 2 (R03194, EC 2.1.1.107). Catalysed by uroporphyrin-III C-methyltransferase: cobA (O3305_05745), cobA (O3305_20470).
* 5-Oxopentanoate <=> Glutarate. 5-Oxopentanoate + NAD+ + H2O <=> Glutarate + NADH + H+ (R02401, EC 1.2.1.20). Catalysed by succinate-semialdehyde dehydrogenase / glutarate-semialdehyde dehydrogenase: O3305_21435.
* Hydrogenobyrinate a,c diamide <=> Cob(II)yrinate a,c diamide. Hydrogenobyrinate a,c diamide + Cobalt ion + ATP + H2O <=> Cob(II)yrinate a,c diamide + Orthophosphate + ADP + H+ (R05227, EC 6.6.1.2). Catalysed by cobaltochelatase CobS: cobS (O3305_19345); cobaltochelatase CobT: cobT (O3305_19360).
* D-Glycerate <=> 3-Phospho-D-glycerate. ATP + D-Glycerate <=> ADP + 3-Phospho-D-glycerate (R01514, EC 2.7.1.31). Catalysed by D-glycerate 3-kinase: O3305_22530.
* Guanosine <=> alpha-D-Ribose 1-phosphate. Guanosine + Orthophosphate <=> Guanine + alpha-D-Ribose 1-phosphate (R02147, EC 2.4.2.1). Catalysed by purine-nucleoside/S-methyl-5'-thioadenosine phosphorylase / adenosine deaminase: pgeF.
* GTP <=> 2,5-Diamino-6-(5-phospho-D-ribosylamino)pyrimidin-4(3H)-one. GTP + 4 H2O <=> Formate + 2,5-Diamino-6-(5-phospho-D-ribosylamino)pyrimidin-4(3H)-one + 2 Orthophosphate (R00425, EC 3.5.4.25). Catalysed by GTP cyclohydrolase II: ribA (O3305_15260); 3,4-dihydroxy 2-butanone 4-phosphate synthase / GTP cyclohydrolase II: ribB (O3305_15665).
* 2,5-Diamino-6-(5-phospho-D-ribosylamino)pyrimidin-4(3H)-one <=> 5-Amino-6-(5'-phosphoribosylamino)uracil. 2,5-Diamino-6-(5-phospho-D-ribosylamino)pyrimidin-4(3H)-one + H2O <=> 5-Amino-6-(5'-phosphoribosylamino)uracil + Ammonia (R03459, EC 3.5.4.26). Catalysed by diaminohydroxyphosphoribosylaminopyrimidine deaminase / 5-amino-6-(5-phosphoribosylamino)uracil reductase: ribD (O3305_15655).
* 5-Amino-6-(5'-phosphoribosylamino)uracil <=> 5-Amino-6-(5'-phospho-D-ribitylamino)uracil. 5-Amino-6-(5'-phospho-D-ribitylamino)uracil + NADP+ <=> 5-Amino-6-(5'-phosphoribosylamino)uracil + NADPH + H+ (R03458, EC 1.1.1.193). Catalysed by diaminohydroxyphosphoribosylaminopyrimidine deaminase / 5-amino-6-(5-phosphoribosylamino)uracil reductase: ribD.
* D-Ribulose 5-phosphate <=> L-3,4-Dihydroxybutan-2-one 4-phosphate. D-Ribulose 5-phosphate <=> L-3,4-Dihydroxybutan-2-one 4-phosphate + Formate (R07281, EC 4.1.99.12). Catalysed by 3,4-dihydroxy 2-butanone 4-phosphate synthase / GTP cyclohydrolase II: ribB.
* 5-Amino-6-(1-D-ribitylamino)uracil + L-3,4-Dihydroxybutan-2-one 4-phosphate <=> 6,7-Dimethyl-8-(D-ribityl)lumazine. 5-Amino-6-(1-D-ribitylamino)uracil + L-3,4-Dihydroxybutan-2-one 4-phosphate <=> 6,7-Dimethyl-8-(D-ribityl)lumazine + 2 H2O + Orthophosphate (R04457, EC 2.5.1.78). Catalysed by 6,7-dimethyl-8-ribityllumazine synthase: ribH (O3305_15670).
* 1-Deoxy-D-xylulose 5-phosphate + Iminoglycine + Thiocarboxy-[sulfur-carrier protein] <=> 2-[(2R,5Z)-2-Carboxy-4-methylthiazol-5(2H)-ylidene]ethyl phosphate. 1-Deoxy-D-xylulose 5-phosphate + Iminoglycine + Thiocarboxy-[sulfur-carrier protein] <=> 2-[(2R,5Z)-2-Carboxy-4-methylthiazol-5(2H)-ylidene]ethyl phosphate + Sulfur-carrier protein + 2 H2O (R10247, EC 2.8.1.10). Catalysed by thiazole synthase: thiS (O3305_22235).
* 4-Hydroxybenzoate + all-trans-Polyprenyl diphosphate <=> 4-Hydroxy-3-polyprenylbenzoate. all-trans-Polyprenyl diphosphate + 4-Hydroxybenzoate <=> 4-Hydroxy-3-polyprenylbenzoate + Diphosphate (R05000, EC 2.5.1.39). Catalysed by 4-hydroxybenzoate polyprenyltransferase: ubiA (O3305_13215).
* 2-Polyprenyl-6-hydroxyphenol <=> 2-Polyprenyl-6-methoxyphenol. 2-Polyprenyl-6-hydroxyphenol + S-Adenosyl-L-methionine <=> 2-Polyprenyl-6-methoxyphenol + S-Adenosyl-L-homocysteine (R08769, EC 2.1.1.222). Catalysed by 2-polyprenyl-6-hydroxyphenyl methylase / 3-demethylubiquinone-9 3-methyltransferase: ubiG (O3305_14825).
* 2-Polyprenyl-6-methoxyphenol <=> 2-Methoxy-6-all-trans-polyprenyl-1,4-benzoquinol. 2-Polyprenyl-6-methoxyphenol + Oxygen <=> 2-Methoxy-6-all-trans-polyprenyl-1,4-benzoquinol + H2O (R12658, EC 1.14.13.-). Catalysed by 2-octaprenyl-6-methoxyphenol hydroxylase: O3305_15240.
* 3-Demethylubiquinol <=> Ubiquinol. S-Adenosyl-L-methionine + 3-Demethylubiquinol <=> S-Adenosyl-L-homocysteine + Ubiquinol (R12657, EC 2.1.1.64). Catalysed by 2-polyprenyl-6-hydroxyphenyl methylase / 3-demethylubiquinone-9 3-methyltransferase: ubiG.
* (GlcA)2 (GlcNAc)1 (S)1 <=> (GlcA)1 (GlcNAc)1 (S)1. G13040 + H2O <=> G09660 + D-Glucuronate (R07818, EC 3.2.1.31). Catalysed by beta-glucuronidase: O3305_17890.
* Coproporphyrin III <=> Fe-coproporphyrin III. Fe-coproporphyrin III + 2 H+ <=> Coproporphyrin III + Fe2+ (R11329, EC 4.99.1.9). Catalysed by protoporphyrin/coproporphyrin ferrochelatase: hemH.
* L-Leucine <=> 4-Methyl-2-oxopentanoate. L-Leucine + 2-Oxoglutarate <=> 4-Methyl-2-oxopentanoate + L-Glutamate (R01090, EC 2.6.1.42). Catalysed by branched-chain amino acid aminotransferase: O3305_10680.
* 4-Methyl-2-oxopentanoate + Thiamin diphosphate <=> 3-Methyl-1-hydroxybutyl-ThPP + CO2 (R07601, EC 1.2.4.4). Catalysed by 2-oxoisovalerate dehydrogenase E1 component subunit beta: O3305_16615.
* 3-Methyl-1-hydroxybutyl-ThPP + Enzyme N6-(lipoyl)lysine <=> [Dihydrolipoyllysine-residue (2-methylpropanoyl)transferase] S-(3-methylbutanoyl)dihydrolipoyllysine + Thiamin diphosphate (R07602, EC 1.2.4.4). Catalysed by 2-oxoisovalerate dehydrogenase E1 component subunit beta: O3305_16615.
* L-Galactose <=> L-Galactono-1,4-lactone. L-Galactose + NAD+ <=> L-Galactono-1,4-lactone + NADH + H+ (R07675, EC 1.1.1.122). Catalysed by D-threo-aldose 1-dehydrogenase: O3305_10310, O3305_14510, O3305_20965.
* Oxaloacetate <=> L-Aspartate. L-Aspartate + 2-Oxoglutarate <=> Oxaloacetate + L-Glutamate (R00355, EC 2.6.1.1). Catalysed by aspartate aminotransferase: O3305_06355, O3305_15580.
* Glycine <=> 5-Aminolevulinate. Succinyl-CoA + Glycine <=> 5-Aminolevulinate + CoA + CO2 (R00830, EC 2.3.1.37). Catalysed by 5-aminolevulinate synthase: hemA (O3305_18795).
* Anthraniloyl-CoA <=> 2-Methylquinolin-4-ol. Anthraniloyl-CoA + 2 Malonyl-CoA <=> 2-Methylquinolin-4-ol + 3 CO2 + 3 CoA (R12049, EC 2.3.1.-). Catalysed by acyl carrier protein: O3305_02895.
* Indoleglycerol phosphate <=> Indole. Indoleglycerol phosphate <=> Indole + D-Glyceraldehyde 3-phosphate (R02340, EC 4.2.1.20). Catalysed by tryptophan synthase alpha chain: trpA; tryptophan synthase beta chain: trpB.
